SNB_19_Zielinski_2017_core (PhysiCelldFBA/dfba_sbml_models): Exchange and demand reactions
Organism: Homo sapiens
35 reactions.

Boundary reactions, extracellular space, leaves the system: L-Alanine; Citrate; CO2; L-Glutamate; Glycine; L-Lactate; Ornithine; Urea; L-Malate.
Boundary reactions, extracellular space, both ways: L-Arginine; L-Asparagine; Choline; Chloride; H+; H2O; L-Isoleucine; potassium; Sodium; Ammonium; Phosphate; L-Proline; L-Tryptophan.
Boundary reactions, extracellular space, enters the system: L-Aspartate; D-Glucose; L-Glutamine; L-Leucine; L-Lysine; O2; L-Phenylalanine; L-Serine; L-Threonine; L-Tyrosine; L-Valine.
Boundary reactions, cytosol, enters the system: Guanidinoacetate; Tyr-194 of apo-glycogenin protein (primer for glycogen synthesis).